# Cardiolipin Biosynthesis CL(16:1(9Z)/18:1(11Z)/18:3(6Z,9Z,12Z)/20:3(8Z,11Z,14Z)) (SMP0084176, PW085194)

Organism: Caenorhabditis elegans
Category: Metabolite Pathway / Metabolic

## Steps
1. NADH + Dihydroxyacetone phosphate + Hydrogen Ion => NAD + Glycerol 3-phosphate; catalysed by Glycerol-3-phosphate dehydrogenase [NAD(+)], cytoplasmic (gpdh-2)
2. Palmitoleyl-CoA + Glycerol 3-phosphate => Coenzyme A + LPA(16:1(9Z)/0:0); catalysed by Probable glycerol-3-phosphate acyltransferase, mitochondrial (acl-6)
3. LPA(16:1(9Z)/0:0) + cis-Vaccenoyl-CoA => Coenzyme A + PA(16:1(9Z)/18:1(11Z)); catalysed by Putative 1-acyl-sn-glycerol-3-phosphate acyltransferase acl-1 (acl-1)
4. Transport: PA(16:1(9Z)/18:1(11Z)) [Mitochondrial Outer Membrane] => PA(16:1(9Z)/18:1(11Z)) [Mitochondrial Inner Membrane]
5. PA(16:1(9Z)/18:1(11Z)) + Cytidine triphosphate => CDP-DG(16:1(9Z)/18:1(11Z)) + Pyrophosphate; catalysed by Phosphatidate cytidylyltransferase (cdgs-1); EC 2.7.7.41
6. CDP-DG(16:1(9Z)/18:1(11Z)) + Glycerol 3-phosphate => Cytidine monophosphate + PGP(16:1(9Z)/18:1(11Z)); catalysed by CDP-diacylglycerol--glycerol-3-phosphate 3-phosphatidyltransferase (pgs-1); EC 2.7.8.5
7. Water + PGP(16:1(9Z)/18:1(11Z)) => PG(16:1(9Z)/18:1(11Z)) + Phosphate; catalysed by Uncharacterized protein (F13D11.3)
8. PG(16:1(9Z)/18:1(11Z)) + CDP-DG(18:3(6Z,9Z,12Z)/20:3(8Z,11Z,14Z)) => Cytidine monophosphate + CL(16:1(9Z)/18:1(11Z)/18:3(6Z,9Z,12Z)/20:3(8Z,11Z,14Z)); catalysed by Probable cardiolipin synthase (CMP-forming) (crls-1)

## Linked pathways
Glycolysis via Dihydroxyacetone phosphate

## Proteins
Probable glycerol-3-phosphate dehydrogenase 2 (gpdh-2, P34517); Probable cardiolipin synthase (CMP-forming) (crls-1, O01916); Uncharacterized protein (F13D11.3, Q19388); CDP-diacylglycerol--glycerol-3-phosphate 3-phosphatidyltransferase (pgs-1, Q9BL79); Phosphatidate cytidylyltransferase (cdgs-1, P53439); Putative 1-acyl-sn-glycerol-3-phosphate acyltransferase acl-1 (acl-1, Q93841); Probable glycerol-3-phosphate acyltransferase, mitochondrial (acl-6, Q22949)

## Metabolites
CDP-DG(16:1(9Z)/18:1(11Z)); CDP-DG(18:3(6Z,9Z,12Z)/20:3(8Z,11Z,14Z)); CL(16:1(9Z)/18:1(11Z)/18:3(6Z,9Z,12Z)/20:3(8Z,11Z,14Z)); Coenzyme A; Cytidine monophosphate; Cytidine triphosphate; Dihydroxyacetone phosphate; Glycerol 3-phosphate; Hydrogen Ion; LPA(16:1(9Z)/0:0); NAD; NADH; PA(16:1(9Z)/18:1(11Z)); PG(16:1(9Z)/18:1(11Z)); PGP(16:1(9Z)/18:1(11Z)); Palmitoleyl-CoA; Phosphate; Pyrophosphate; Water; cis-Vaccenoyl-CoA

## Summary
Cardiolipin (CL) is an important component of the inner mitochondrial membrane where it constitutes about 20% of the total lipid composition. It is essential for the optimal function of numerous enzymes that are involved in mitochondrial energy metabolism (Wikipedia). Cardiolipin biosynthesis occurs mainly in the mitochondria, but there also exists an alternative synthesis route for CDP-diacylglycerol that takes place in the endoplasmic reticulum. This second route may supplement this pathway. All membrane-localized enzymes are coloured dark green in the image. First, dihydroxyacetone phosphate (or glycerone phosphate) from glycolysis is used by the cytosolic enzyme glycerol-3-phosphate dehydrogenase [NAD(+)] to synthesize sn-glycerol 3-phosphate. Second, the mitochondrial outer membrane enzyme glycerol-3-phosphate acyltransferase esterifies an acyl-group to the sn-1 position of sn-glycerol 3-phosphate to form 1-acyl-sn-glycerol 3-phosphate (lysophosphatidic acid or LPA). Third, the enzyme 1-acyl-sn-glycerol-3-phosphate acyltransferase converts LPA into phosphatidic acid (PA or 1,2-diacyl-sn-glycerol 3-phosphate) by esterifying an acyl-group to the sn-2 position of the glycerol backbone. PA is then transferred to the inner mitochondrial membrane to continue cardiolipin synthesis. Fourth, magnesium-dependent phosphatidate cytidylyltransferase catalyzes the conversion of PA into CDP-diacylglycerol. Fifth, CDP-diacylglycerol--glycerol-3-phosphate 3-phosphatidyltransferase synthesizes phosphatidylglycerophosphate (PGP). Sixth, phosphatidylglycerophosphatase and protein-tyrosine phosphatase dephosphorylates PGP to form phosphatidylglycerol (PG). Last, cardiolipin synthase catalyzes the synthesis of cardiolipin by transferring a phosphatidyl group from a second CDP-diacylglycerol to PG.

## References
PMID 22409430, PMID 28978773, PMID 26121959, PMID 7906398, PMID 9851916, PMID 24449268